Cardiolipin Biosynthesis CL(22:5(4Z,7Z,10Z,13Z,16Z)/18:2(9Z,12Z)/22:5(7Z,10Z,13Z,16Z,19Z)/18:1(9Z)) (SMP0080142, PW081158)

Organism: Bos taurus
Category: Metabolic

Summary:
Cardiolipin (CL) is an important component of the inner mitochondrial membrane where it constitutes about 20% of the total lipid composition. It is essential for the optimal function of numerous enzymes that are involved in mitochondrial energy metabolism. (Wikipedia) Cardiolipin biosynthesis occurs mainly in the mitochondria, but there also exists an alternative synthesis route for CDP-diacylglycerol that takes place in the endoplasmic reticulum. This second route may supplement this pathway. All membrane-localized enzymes are coloured dark green in the image. First, dihydroxyacetone phosphate (or glycerone phosphate) from glycolysis is used by the cytosolic enzyme glycerol-3-phosphate dehydrogenase [NAD(+)] to synthesize sn-glycerol 3-phosphate. Second, the mitochondrial outer membrane enzyme glycerol-3-phosphate acyltransferase esterifies an acyl-group to the sn-1 position of sn-glycerol 3-phosphate to form 1-acyl-sn-glycerol 3-phosphate (lysophosphatidic acid or LPA). Third, the enzyme 1-acyl-sn-glycerol-3-phosphate acyltransferase converts LPA into phosphatidic acid (PA or 1,2-diacyl-sn-glycerol 3-phosphate) by esterifying an acyl-group to the sn-2 position of the glycerol backbone. PA is then transferred to the inner mitochondrial membrane to continue cardiolipin synthesis. Fourth, magnesium-dependent phosphatidate cytidylyltransferase catalyzes the conversion of PA into CDP-diacylglycerol. Fifth, CDP-diacylglycerol--glycerol-3-phosphate 3-phosphatidyltransferase synthesizes phosphatidylglycerophosphate (PGP). Sixth, phosphatidylglycerophosphatase and protein-tyrosine phosphatase dephosphorylates PGP to form phosphatidylglycerol (PG). Last, cardiolipin synthase catalyzes the synthesis of cardiolipin by transferring a phosphatidyl group from a second CDP-diacylglycerol to PG. It requires a divalent metal cation cofactor.

Steps:
1. NADH + Dihydroxyacetone phosphate + Hydrogen Ion => NAD + Glycerol 3-phosphate; enzyme: Glycerol-3-phosphate dehydrogenase [NAD(+)], cytoplasmic (GPD1)
2. Osbondoyl-CoA + Glycerol 3-phosphate => Coenzyme A + LPA(22:5(4Z,7Z,10Z,13Z,16Z)/0:0); enzyme: Dihydroxyacetone phosphate acyltransferase (GNPAT)
3. Linoleoyl-CoA + LPA(22:5(4Z,7Z,10Z,13Z,16Z)/0:0) => PA(22:5(4Z,7Z,10Z,13Z,16Z)/18:2(9Z,12Z)) + Coenzyme A; enzyme: 1-acyl-sn-glycerol-3-phosphate acyltransferase delta (AGPAT4)
4. Transport: PA(22:5(4Z,7Z,10Z,13Z,16Z)/18:2(9Z,12Z)) [Mitochondrial Outer Membrane] => PA(22:5(4Z,7Z,10Z,13Z,16Z)/18:2(9Z,12Z)) [Mitochondrial Inner Membrane]
5. PA(22:5(4Z,7Z,10Z,13Z,16Z)/18:2(9Z,12Z)) + Cytidine triphosphate => CDP-DG(22:5(4Z,7Z,10Z,13Z,16Z)/18:2(9Z,12Z)) + Pyrophosphate; enzyme: Phosphatidate cytidylyltransferase 2 (CDS2); EC 2.7.7.41
6. CDP-DG(22:5(4Z,7Z,10Z,13Z,16Z)/18:2(9Z,12Z)) + Glycerol 3-phosphate => Cytidine monophosphate + PGP(22:5(4Z,7Z,10Z,13Z,16Z)/18:2(9Z,12Z)); enzyme: CDP-diacylglycerol--glycerol-3-phosphate 3-phosphatidyltransferase, mitochondrial (PGS1); EC 2.7.8.5
7. Water + PGP(22:5(4Z,7Z,10Z,13Z,16Z)/18:2(9Z,12Z)) => PG(22:5(4Z,7Z,10Z,13Z,16Z)/18:2(9Z,12Z)) + Phosphate; enzyme: Protein tyrosine phosphatase, mitochondrial 1 (PTPMT1)
8. CDP-DG(22:5(7Z,10Z,13Z,16Z,19Z)/18:1(9Z)) + PG(22:5(4Z,7Z,10Z,13Z,16Z)/18:2(9Z,12Z)) => Cytidine monophosphate + CL(22:5(4Z,7Z,10Z,13Z,16Z)/18:2(9Z,12Z)/22:5(7Z,10Z,13Z,16Z,19Z)/18:1(9Z)); enzyme: CRLS1 protein (CRLS1)

Linked pathways:
Glycolysis via Dihydroxyacetone phosphate

Proteins:
Glycerol-3-phosphate dehydrogenase [NAD(+)], cytoplasmic (GPD1, Q5EA88); Phosphatidate cytidylyltransferase 2 (CDS2, A0JNC1); Dihydroxyacetone phosphate acyltransferase (GNPAT, A4IF87); CDP-diacylglycerol--glycerol-3-phosphate 3-phosphatidyltransferase, mitochondrial (PGS1, Q2KJ28); CRLS1 protein (CRLS1, A5PJS7); Protein tyrosine phosphatase, mitochondrial 1 (PTPMT1, Q2NKZ7); 1-acyl-sn-glycerol-3-phosphate acyltransferase delta (AGPAT4, Q5E9R2)

Metabolites:
CDP-DG(22:5(4Z,7Z,10Z,13Z,16Z)/18:2(9Z,12Z)); CDP-DG(22:5(7Z,10Z,13Z,16Z,19Z)/18:1(9Z)); CL(22:5(4Z,7Z,10Z,13Z,16Z)/18:2(9Z,12Z)/22:5(7Z,10Z,13Z,16Z,19Z)/18:1(9Z)); Coenzyme A; Cytidine monophosphate; Cytidine triphosphate; Dihydroxyacetone phosphate; Glycerol 3-phosphate; Hydrogen Ion; LPA(22:5(4Z,7Z,10Z,13Z,16Z)/0:0); Linoleoyl-CoA; NAD; NADH; Osbondoyl-CoA; PA(22:5(4Z,7Z,10Z,13Z,16Z)/18:2(9Z,12Z)); PG(22:5(4Z,7Z,10Z,13Z,16Z)/18:2(9Z,12Z)); PGP(22:5(4Z,7Z,10Z,13Z,16Z)/18:2(9Z,12Z)); Phosphate; Pyrophosphate; Water